Path2Models BMID000000140436: Pentose phosphate pathway
Organism: Brachyspira murdochii (strain ATCC 51284 / DSM 12563 / 56-150)
21 reactions and 31 genes.
The model assigns no subsystems; reactions are grouped by the KEGG pathway of their KEGG reaction, so a group may be only a fragment of its pathway. Arrows are two-way because the pipeline did not curate directions.

1. D-fructose-1,6-bisphosphate D-glyceraldehyde-3-phosphate-lyase (glycerone-phosphate-forming) (MNXR2184_i), EC 4.1.2.13
   D-fructofuranose 1,6-bisphosphate(4-) <=> D-glyceraldehyde 3-phosphate + glycerone phosphate  (intracellular)
   Genes: Bmur_2822 or MetaCyc_GHIV_2864_MONOMER

2. 2-dehydro-3-deoxy-D-gluconate-6-phosphate D-glyceraldehyde-3-phosphate-lyase (MNXR1488_i), EC 4.1.2.-, 4.1.2.14
   pyruvate + D-glyceraldehyde 3-phosphate <=> 2-dehydro-3-deoxy-6-phosphonato-D-gluconate(3-)  (intracellular)
   Genes: Bmur_2036 or MetaCyc_GHIV_2070_MONOMER

3. ATP:2-dehydro-3-deoxy-D-gluconate 6-phosphotransferase (MNXR1485_i), EC 2.7.1.45
   H(+) + 2-dehydro-3-deoxy-6-phosphonato-D-gluconate(3-) + ADP <=> ATP + 2-dehydro-3-deoxy-D-gluconate  (intracellular)
   Genes: Bmur_2713

4. 6-Phospho-D-gluconate hydro-lyase(2-dehydro-3-deoxy-6-phospho-D-gluconate-forming) (MNXR1874_i), EC 4.2.1.12
   H2O + 2-dehydro-3-deoxy-6-phosphonato-D-gluconate(3-) <=> 6-phosphonatooxy-D-gluconate  (intracellular)
   Genes: MetaCyc_GHIV_53_MONOMER

5. 2-deoxy-D-ribose-5-phosphate acetaldehyde-lyase (D-glyceraldehyde-3-phosphate-forming) (MNXR1794_i), EC 4.1.2.4
   D-glyceraldehyde 3-phosphate + acetaldehyde <=> 2-deoxy-D-ribofuranose 5-phosphate(2-)  (intracellular)
   Genes: Bmur_0964 or MetaCyc_GHIV_978_MONOMER

6. R02750 (MNXR34453_i), EC 2.7.1.15
   H(+) + 2-deoxy-D-ribofuranose 5-phosphate(2-) + ADP <=> ATP + Deoxyribose  (intracellular)
   Genes: Bmur_2120

7. 2-deoxy-D-ribose 1-phosphate 1,5-phosphomutase (MNXR4396_i), EC 5.4.2.7
   2-deoxy-alpha-D-ribose 1-phosphate(2-) <=> 2-deoxy-D-ribofuranose 5-phosphate(2-)  (intracellular)
   Genes: Bmur_2314 or MetaCyc_GHIV_2348_MONOMER

8. Sedoheptulose-7-phosphate:D-glyceraldehyde-3-phosphate glycolaldehyde transferase (MNXR56324_i), EC 2.2.1.1
   sedoheptulose 7-phosphate(2-) + D-glyceraldehyde 3-phosphate <=> D-xylulose 5-phosphate(2-) + D-ribose 5-phosphate  (intracellular)
   Genes: Bmur_0244 or Bmur_0245 or MetaCyc_GHIV_250_MONOMER or MetaCyc_GHIV_251_MONOMER

9. ATP:D-ribose-5-phosphate diphosphotransferase (MNXR55861_i), EC 2.7.6.1
   H(+) + AMP + 5-phosphoribosyl diphosphate <=> ATP + D-ribose 5-phosphate  (intracellular)
   Genes: Bmur_0773 or MetaCyc_GHIV_785_MONOMER

10. D-Ribose 1,5-phosphomutase (MNXR55844_i), EC 5.4.2.2, 5.4.2.7
   alpha-D-ribose 1-phosphate(2-) <=> D-ribose 5-phosphate  (intracellular)
   Genes: Bmur_2314 or Bmur_2071 or MetaCyc_GHIV_2348_MONOMER

11. ATP:D-ribose 5-phosphotransferase (MNXR57089_i), EC 2.7.1.15
   H(+) + ADP + D-ribose 5-phosphate <=> ATP + beta-D-ribose  (intracellular)
   Genes: Bmur_2120

12. D-ribose-5-phosphate aldose-ketose-isomerase (MNXR55894_i), EC 5.3.1.20, 5.3.1.6
   D-ribulose 5-phosphate(2-) <=> D-ribose 5-phosphate  (intracellular)
   Genes: Bmur_2385 or MetaCyc_GHIV_2419_MONOMER

13. D-Ribulose-5-phosphate 3-epimerase (MNXR4653_i), EC 5.1.3.1
   D-xylulose 5-phosphate(2-) <=> D-ribulose 5-phosphate(2-)  (intracellular)
   Genes: Bmur_2806 or MetaCyc_GHIV_2848_MONOMER

14. D-Fructose 6-phosphate:D-glyceraldehyde-3-phosphate glycolaldehyde transferase (MNXR35646_i), EC 2.2.1.1
   D-xylulose 5-phosphate(2-) + D-erythrose 4-phosphate(2-) <=> D-glyceraldehyde 3-phosphate + beta-D-fructofuranose 6-phosphate(2-)  (intracellular)
   Genes: Bmur_0244 or Bmur_0245 or MetaCyc_GHIV_250_MONOMER or MetaCyc_GHIV_251_MONOMER

15. sedoheptulose-7-phosphate:D-glyceraldehyde-3-phosphate glyceronetransferase (MNXR35645_i), EC 2.2.1.2
   D-erythrose 4-phosphate(2-) + beta-D-fructofuranose 6-phosphate(2-) <=> sedoheptulose 7-phosphate(2-) + D-glyceraldehyde 3-phosphate  (intracellular)
   Genes: Bmur_1479 or MetaCyc_GHIV_1500_MONOMER

16. ATP:D-fructose-6-phosphate 1-phosphotransferase (MNXR39694_i), EC 2.7.1.11
   H(+) + D-fructofuranose 1,6-bisphosphate(4-) + ADP <=> ATP + beta-D-fructofuranose 6-phosphate(2-)  (intracellular)
   Genes: Bmur_2362 or Bmur_1527 or MetaCyc_GHIV_2396_MONOMER

17. D-Fructose-1,6-bisphosphate 1-phosphohydrolase (MNXR39683_i), EC 3.1.3.11
   H2O + D-fructofuranose 1,6-bisphosphate(4-) <=> beta-D-fructofuranose 6-phosphate(2-) + phosphate  (intracellular)
   Genes: Bmur_1527 or Bmur_2362 or MetaCyc_GHIV_1548_MONOMER

18. alpha-D-Glucose 6-phosphate ketol-isomerase (MNXR35757_i), EC 5.3.1.9
   beta-D-fructofuranose 6-phosphate(2-) <=> alpha-D-glucose 6-phosphate(2-)  (intracellular)
   Genes: Bmur_2242 or MetaCyc_GHIV_2276_MONOMER

19. alpha-D-Glucose 6-phosphate ketol-isomerase (MNXR6501_i), EC 5.1.3.15, 5.3.1.9
   alpha-D-glucose 6-phosphate(2-) <=> beta-D-glucose 6-phosphate(2-)  (intracellular)
   Genes: Bmur_2242

20. ADP:D-fructose-6-phosphate 1-phosphotransferase (MNXR39702_i), EC 2.7.1.146
   H(+) + AMP + D-fructofuranose 1,6-bisphosphate(4-) <=> ADP + beta-D-fructofuranose 6-phosphate(2-)  (intracellular)
   Genes: Bmur_1527 or Bmur_2362

21. D-gluconate:NADP+ 2-oxidoreductase (MNXR6884_i), EC 1.1.1.215
   H(+) + 2-dehydro-D-gluconate + NADPH <=> D-gluconate + NADP(+)  (intracellular)
   Genes: MetaCyc_GHIV_1754_MONOMER

Genes: Bmur_2822, MetaCyc_GHIV_2864_MONOMER, Bmur_2362, Bmur_1527, MetaCyc_GHIV_2396_MONOMER, MetaCyc_GHIV_1548_MONOMER, Bmur_2242, MetaCyc_GHIV_2276_MONOMER, Bmur_2036, MetaCyc_GHIV_2070_MONOMER, Bmur_2120, Bmur_2314, MetaCyc_GHIV_2348_MONOMER, Bmur_0964, MetaCyc_GHIV_978_MONOMER, Bmur_0773, MetaCyc_GHIV_785_MONOMER, Bmur_2071, Bmur_0244, Bmur_0245, MetaCyc_GHIV_250_MONOMER, MetaCyc_GHIV_251_MONOMER, Bmur_2385, MetaCyc_GHIV_2419_MONOMER, Bmur_2806, MetaCyc_GHIV_2848_MONOMER, Bmur_2713, Bmur_1479, MetaCyc_GHIV_1500_MONOMER, MetaCyc_GHIV_53_MONOMER, MetaCyc_GHIV_1754_MONOMER